One subsystem of 1101 (emmaatlls/git_repository_emma), a genome-scale metabolic model of an organism or community that the file does not name: 26 reactions and 33 genes.
The model file names no subsystems; reactions are grouped by the subsystem or pathway that their identifiers have in BiGG, VMH, KEGG or MetaCyc, so a group may be only a fragment of its pathway.

1. Adenylosuccinate synthase, EC 6.3.4.4
   L-Aspartate + GTP + IMP -> N6-(1,2-Dicarboxyethyl)-AMP + GDP + 2 H+ + Phosphate  (cytosol)
   Genes: HAOEBK_05010

2. Adenylsuccinate lyase, EC 4.3.2.2
   N6-(1,2-Dicarboxyethyl)-AMP <-> AMP + Fumarate  (cytosol)
   Genes: HAOEBK_03673

3. Adenylosuccinate lyase, EC 4.3.2.2
   (S)-2-[5-Amino-1-(5-phospho-D-ribosyl)imidazole-4-carboxamido]succinate <-> 5-Amino-1-(5-Phospho-D-ribosyl)imidazole-4-carboxamide + Fumarate  (cytosol)
   Genes: HAOEBK_03673

4. Phosphoribosylaminoimidazolecarboxamide formyltransferase, EC 2.1.2.3
   10-Formyltetrahydrofolate + 5-Amino-1-(5-Phospho-D-ribosyl)imidazole-4-carboxamide <-> 5-Formamido-1-(5-phospho-D-ribosyl)imidazole-4-carboxamide + 5,6,7,8-Tetrahydrofolate  (cytosol)
   Genes: HAOEBK_05847

5. IMP cyclohydrolase, EC 2.1.2.3, 3.5.4.10
   H2O + IMP <-> 5-Formamido-1-(5-phospho-D-ribosyl)imidazole-4-carboxamide  (cytosol)
   Genes: HAOEBK_05847

6. Phosphoribosylglycinamide formyltransferase, EC 2.1.2.2
   10-Formyltetrahydrofolate + N1-(5-Phospho-D-ribosyl)glycinamide <-> N2-Formyl-N1-(5-phospho-D-ribosyl)glycinamide + H+ + 5,6,7,8-Tetrahydrofolate  (cytosol)
   Genes: HAOEBK_03358 or HAOEBK_03359 or HAOEBK_04279

7. Phosphoribosylformylglycinamidine synthase, EC 6.3.5.3
   ATP + N2-Formyl-N1-(5-phospho-D-ribosyl)glycinamide + L-Glutamine + H2O -> ADP + 2-(Formamido)-N1-(5-phospho-D-ribosyl)acetamidine + L-Glutamate + 2 H+ + Phosphate  (cytosol)
   Genes: HAOEBK_03664 or (HAOEBK_03660 and HAOEBK_03664 and HAOEBK_03666)

8. Phosphoribosylaminoimidazole synthase, EC 6.3.3.1
   ATP + 2-(Formamido)-N1-(5-phospho-D-ribosyl)acetamidine -> ADP + 5-amino-1-(5-phospho-D-ribosyl)imidazole + H+ + Phosphate  (cytosol)
   Genes: HAOEBK_03359

9. Phosphoribosylaminoimidazole carboxylase, EC 6.3.4.18
   5-amino-1-(5-phospho-D-ribosyl)imidazole + ATP + Bicarbonate -> 5-phosphoribosyl-5-carboxyaminoimidazole + ADP + H+ + Phosphate  (cytosol)
   Genes: HAOEBK_05067

10. Phosphoribosylaminoimidazole carboxylase (mutase rxn), EC 5.4.99.18
   5-amino-1-(5-phospho-D-ribosyl)imidazole-4-carboxylate <-> 5-phosphoribosyl-5-carboxyaminoimidazole  (cytosol)
   Genes: HAOEBK_05066

11. Fumarate dependent DHORD, EC 1.3.98.1
   (S)-Dihydroorotate + Fumarate -> Orotate + Succinate  (cytosol)
   Genes: HAOEBK_02390

12. Orotate phosphoribosyltransferase, EC 2.4.2.10
   Orotidine 5'-phosphate + Diphosphate <-> Orotate + 5-Phospho-alpha-D-ribose 1-diphosphate  (cytosol)
   Genes: HAOEBK_02317

13. Glutamine phosphoribosyldiphosphate amidotransferase, EC 2.4.2.14
   L-Glutamine + H2O + 5-Phospho-alpha-D-ribose 1-diphosphate -> L-Glutamate + Diphosphate + 5-Phospho-beta-D-ribosylamine  (cytosol)
   Genes: HAOEBK_01270 or HAOEBK_03291

14. Phosphoribosylglycinamide synthase, EC 6.3.4.13
   ATP + Glycine + 5-Phospho-beta-D-ribosylamine <-> ADP + N1-(5-Phospho-D-ribosyl)glycinamide + H+ + Phosphate  (cytosol)
   Genes: HAOEBK_02843 or HAOEBK_03359

15. Aspartate carbamoyltransferase, EC 2.1.3.2
   L-Aspartate + Carbamoyl phosphate -> N-Carbamoyl-L-aspartate + H+ + Phosphate  (cytosol)
   Genes: HAOEBK_03515

16. Dihydroorotase, EC 3.5.2.3
   (S)-Dihydroorotate + H2O <-> N-Carbamoyl-L-aspartate + H+  (cytosol)
   Genes: HAOEBK_02083 or HAOEBK_03514

17. CTP synthase (glutamine), EC 6.3.4.2
   ATP + L-Glutamine + H2O + UTP -> ADP + CTP + L-Glutamate + 2 H+ + Phosphate  (cytosol)
   Genes: HAOEBK_03992

18. Dihydoorotic acid dehydrogenase (quinone8)
   (S)-Dihydroorotate + Ubiquinone-8 -> Orotate + Ubiquinol-8  (cytosol)
   Genes: HAOEBK_02390

19. Dihydroorotic acid (menaquinone-8)
   (S)-Dihydroorotate + Menaquinone 8 -> Menaquinol 8 + Orotate  (cytosol)
   Genes: HAOEBK_02390

20. Dihydoorotic acid dehydrogenase  irreversible, EC 1.3.99.11
   (S)-Dihydroorotate + O2 -> Hydrogen peroxide + Orotate  (cytosol)
   Genes: HAOEBK_02390 or HAOEBK_03970

21. IMP dehydrogenase, EC 1.1.1.205
   H2O + IMP + NAD+ -> H+ + NADH + Xanthosine 5'-phosphate  (cytosol)
   Genes: HAOEBK_01264 or HAOEBK_02740 or HAOEBK_03748

22. GMP synthase, EC 6.3.5.2
   ATP + Ammonium + Xanthosine 5'-phosphate -> AMP + GMP + 2 H+ + Diphosphate  (cytosol)
   Genes: HAOEBK_02091 or HAOEBK_02180

23. GMP synthase, EC 6.3.5.2
   ATP + L-Glutamine + H2O + Xanthosine 5'-phosphate -> AMP + L-Glutamate + GMP + 2 H+ + Diphosphate  (cytosol)
   Genes: HAOEBK_02091 or HAOEBK_02180 or HAOEBK_05617

24. Orotidine-5'-phosphate decarboxylase, EC 4.1.1.23
   H+ + Orotidine 5'-phosphate -> CO2 + UMP  (cytosol)
   Genes: HAOEBK_02197

25. Phosphoribosylaminoimidazolesuccinocarboxamide synthase, EC 6.3.2.6
   5-amino-1-(5-phospho-D-ribosyl)imidazole-4-carboxylate + L-Aspartate + ATP -> (S)-2-[5-Amino-1-(5-phospho-D-ribosyl)imidazole-4-carboxamido]succinate + ADP + H+ + Phosphate  (cytosol)
   Genes: HAOEBK_03667 or HAOEBK_03788

26. YUMP synthetase
   Alpha-D-Ribose 5-phosphate + Uracil <-> H2O + Pseudouridine 5 phosphate  (cytosol)
   Genes: HAOEBK_03639 or (HAOEBK_03758 and HAOEBK_05007)

Genes: HAOEBK_03673, HAOEBK_05010, HAOEBK_05847, HAOEBK_05067, HAOEBK_05066, HAOEBK_03515, HAOEBK_03992, HAOEBK_02390, HAOEBK_03970, HAOEBK_02083, HAOEBK_03514, HAOEBK_03358, HAOEBK_03359, HAOEBK_04279, HAOEBK_01270, HAOEBK_03291, HAOEBK_02091, HAOEBK_02180, HAOEBK_05617, HAOEBK_01264, HAOEBK_02740, HAOEBK_03748, HAOEBK_02197, HAOEBK_02317, HAOEBK_02843, HAOEBK_03667, HAOEBK_03788, HAOEBK_03664, HAOEBK_03660, HAOEBK_03666, HAOEBK_03639, HAOEBK_03758, HAOEBK_05007

Subsystem: Purine and Pyrimidine Biosynthesis